One subsystem of AGORA2 Escherichia coli P0304816 15, a genome-scale metabolic model of Escherichia coli P0304816 15, version 2.01: 1145 reactions (part 3 of 6).

- crotonobetaine [extracellular space] <=> crotonobetaine [periplasm]. crotonobetaine diffusion extracellular to periplasm, no gene assigned.
- crotonobetaine [cytosol] => crotonobetaine [periplasm]. Crotonobetaine transport, periplasmatic, no gene assigned.
- Cu2+ [extracellular space] <=> Cu2+ [periplasm]. Cu2+ diffusion extracellular to periplasm, no gene assigned.
- ATP [cytosol] + Cu2+ [periplasm] + H2O [cytosol] => ADP [cytosol] + Cu2+ [cytosol] + H+ [cytosol] + phosphate [cytosol]. Copper transport via ABC system, periplasmatic, no gene assigned.
- ATP [cytosol] + Cu2+ [cytosol] + H2O [cytosol] => ADP [cytosol] + Cu2+ [periplasm] + H+ [cytosol] + phosphate [cytosol]. Copper export via ATPase, periplasmatic, no gene assigned.
- cerivastatin-M1-glucuronide [extracellular space] <=> cerivastatin-M1-glucuronide [periplasm]. cerivastatin-M1-glucuronide diffusion extracellular to periplasm, no gene assigned.
- cerivastatin-M1-glucuronide [periplasm] + H+ [periplasm] => cerivastatin-M1-glucuronide [cytosol] + H+ [cytosol]. Glucuronate transport in via proton symport cerivastatin-M1-glucuronide, periplasmatic, no gene assigned.
- cerivastatin-M23-glucuronide [extracellular space] <=> cerivastatin-M23-glucuronide [periplasm]. cerivastatin-M23-glucuronide diffusion extracellular to periplasm, no gene assigned.
- cerivastatin-M23-glucuronide [periplasm] + H+ [periplasm] => cerivastatin-M23-glucuronide [cytosol] + H+ [cytosol]. Glucuronate transport in via proton symport cerivastatin-M23-glucuronide, periplasmatic, no gene assigned.
- Cyanate [extracellular space] <=> Cyanate [periplasm]. Cyanate diffusion extracellular to periplasm, no gene assigned.
- Cyanate [periplasm] + H+ [periplasm] => Cyanate [cytosol] + H+ [cytosol]. Cyanate transport via proton symport, periplasmatic, no gene assigned.
- Cytidine [extracellular space] <=> Cytidine [periplasm]. Cytidine diffusion extracellular to periplasm, no gene assigned.
- Cytidine [periplasm] + H+ [periplasm] => Cytidine [cytosol] + H+ [cytosol]. cytidine transport in via proton symport, periplasmatic, no gene assigned.
- Cytidine [periplasm] + Sodium [periplasm] => Cytidine [cytosol] + Sodium [cytosol]. Cytidine Transport in via Sodium Symport, periplasmatic, no gene assigned.
- Clonazepam [extracellular space] <=> Clonazepam [periplasm]. Clonazepam diffusion extracellular to periplasm, no gene assigned.
- Deaminated Amiodarone Glucuronide (M14) [extracellular space] <=> Deaminated Amiodarone Glucuronide (M14) [periplasm]. Deaminated Amiodarone Glucuronide (M14) diffusion extracellular to periplasm, no gene assigned.
- Deaminated Amiodarone Glucuronide (M14) [periplasm] + H+ [periplasm] => Deaminated Amiodarone Glucuronide (M14) [cytosol] + H+ [cytosol]. Glucuronate transport in via proton symport Deaminated Amiodarone Glucuronide (M14), periplasmatic, no gene assigned.
- Deaminated Amiodarone (M5) [cytosol] => Deaminated Amiodarone (M5) [periplasm]. beta-glucuronidase reaction product export Deaminated Amiodarone (M5), periplasmatic, no gene assigned.
- Deaminated Amiodarone (M5) [extracellular space] <=> Deaminated Amiodarone (M5) [periplasm]. Deaminated Amiodarone (M5) diffusion extracellular to periplasm, no gene assigned.
- 2-deoxyadenosine [extracellular space] <=> 2-deoxyadenosine [periplasm]. 2-deoxyadenosine diffusion extracellular to periplasm, no gene assigned.
- 2-deoxyadenosine [periplasm] + H+ [periplasm] <=> 2-deoxyadenosine [cytosol] + H+ [cytosol]. deoxyadenosine transport in via proton symport reversible, periplasmatic, no gene assigned.
- Diclofenac Acyl Glucuronide [extracellular space] <=> Diclofenac Acyl Glucuronide [periplasm]. Diclofenac Acyl Glucuronide diffusion extracellular to periplasm, no gene assigned.
- Diclofenac Acyl Glucuronide [periplasm] + H+ [periplasm] => Diclofenac Acyl Glucuronide [cytosol] + H+ [cytosol]. Glucuronate transport in via proton symport Diclofenac Acyl Glucuronide, periplasmatic, no gene assigned.
- Diclofenac [cytosol] => Diclofenac [periplasm]. beta-glucuronidase reaction product export Diclofenac, periplasmatic, no gene assigned.
- Diclofenac [extracellular space] <=> Diclofenac [periplasm]. Diclofenac diffusion extracellular to periplasm, no gene assigned.
- Deoxycytidine [extracellular space] <=> Deoxycytidine [periplasm]. Deoxycytidine diffusion extracellular to periplasm, no gene assigned.
- Deoxycytidine [periplasm] + H+ [periplasm] <=> Deoxycytidine [cytosol] + H+ [cytosol]. deoxycytidine transport in via proton symport reversible, periplasmatic, no gene assigned.
- Di-N-Desethylamiodarone Glucuronide Conjugate (DDEA_Glc) [extracellular space] <=> Di-N-Desethylamiodarone Glucuronide Conjugate (DDEA_Glc) [periplasm]. Di-N-Desethylamiodarone Glucuronide Conjugate (DDEA_Glc)  diffusion extracellular to periplasm, no gene assigned.
- Di-N-Desethylamiodarone Glucuronide Conjugate (DDEA_Glc) [periplasm] + H+ [periplasm] => Di-N-Desethylamiodarone Glucuronide Conjugate (DDEA_Glc) [cytosol] + H+ [cytosol]. Glucuronate transport in via proton symport Di-N-Desethylamiodarone Glucuronide Conjugate (DDEA_Glc), periplasmatic, no gene assigned.
- Di-N-Desethylamiodarone (DDEA) [cytosol] => Di-N-Desethylamiodarone (DDEA) [periplasm]. beta-glucuronidase reaction product export Di-N-Desethylamiodarone (DDEA), periplasmatic, no gene assigned.
- Di-N-Desethylamiodarone (DDEA) [extracellular space] <=> Di-N-Desethylamiodarone (DDEA) [periplasm]. Di-N-Desethylamiodarone (DDEA)  diffusion extracellular to periplasm, no gene assigned.
- Desmethylastemozole Glucuronide [extracellular space] <=> Desmethylastemozole Glucuronide [periplasm]. Desmethylastemozole Glucuronide diffusion extracellular to periplasm, no gene assigned.
- Desmethylastemozole Glucuronide [periplasm] + H+ [periplasm] => Desmethylastemozole Glucuronide [cytosol] + H+ [cytosol]. Glucuronate transport in via proton symport Desmethylastemozole Glucuronide, periplasmatic, no gene assigned.
- Desmethylastemizole [cytosol] => Desmethylastemizole [periplasm]. beta-glucuronidase reaction product export Desmethylastemizole, periplasmatic, no gene assigned.
- Desmethylastemizole [extracellular space] <=> Desmethylastemizole [periplasm]. Desmethylastemizole diffusion extracellular to periplasm, no gene assigned.
- Gemcitabine [extracellular space] <=> Gemcitabine [periplasm]. Gemcitabine diffusion extracellular to periplasm, no gene assigned.
- Gemcitabine + H2O + H+ => 2,2-Difluorodeoxyuridine + Ammonium in the periplasm. Cytidine Deaminase (Gemcitabine), periplasmatic, no gene assigned.
- 2,2-Difluorodeoxyuridine [extracellular space] <=> 2,2-Difluorodeoxyuridine [periplasm]. 2,2-Difluorodeoxyuridine diffusion extracellular to periplasm, no gene assigned.
- Deoxyguanosine [extracellular space] <=> Deoxyguanosine [periplasm]. Deoxyguanosine diffusion extracellular to periplasm, no gene assigned.
- Deoxyguanosine [periplasm] + H+ [periplasm] => Deoxyguanosine [cytosol] + H+ [cytosol]. deoxyguanosine transport in via proton symport, periplasmatic, no gene assigned.
- 5,6-Dihydro-5-fluorouracil [extracellular space] <=> 5,6-Dihydro-5-fluorouracil [periplasm]. 5,6-Dihydro-5-fluorouracil diffusion extracellular to periplasm, no gene assigned.
- 5,6-Dihydro-5-fluorouracil [periplasm] <=> 5,6-Dihydro-5-fluorouracil [cytosol]. 5,6-Dihydro 5-Fluoro Uracil Transport via Faciliated Diffusion, periplasmatic, no gene assigned.
- 2,3-dihydroxicinnamic acid [extracellular space] <=> 2,3-dihydroxicinnamic acid [periplasm]. 2,3-dihydroxicinnamic acid diffusion extracellular to periplasm, no gene assigned.
- 2,3-dihydroxicinnamic acid [periplasm] + H+ [periplasm] <=> 2,3-dihydroxicinnamic acid [cytosol] + H+ [cytosol]. 2,3-dihydroxicinnamic acid transport in via proton symport reversible, periplasmatic, no gene assigned.
- 3-(2,3-Dihydroxyphenyl)propanoate [extracellular space] <=> 3-(2,3-Dihydroxyphenyl)propanoate [periplasm]. 3-(2,3-Dihydroxyphenyl)propanoate diffusion extracellular to periplasm, no gene assigned.
- 3-(2,3-Dihydroxyphenyl)propanoate [periplasm] + H+ [periplasm] <=> 3-(2,3-Dihydroxyphenyl)propanoate [cytosol] + H+ [cytosol]. 3-(2,3-Dihydroxyphenyl)propanoate transport in via proton symport reversible, periplasmatic, no gene assigned.
- Digoxin 16-Glucuronide [extracellular space] <=> Digoxin 16-Glucuronide [periplasm]. Digoxin 16-Glucuronide diffusion extracellular to periplasm, no gene assigned.
- Digoxin 16-Glucuronide [periplasm] + H+ [periplasm] => Digoxin 16-Glucuronide [cytosol] + H+ [cytosol]. Glucuronate transport in via proton symport Digoxin 16-Glucuronide, periplasmatic, no gene assigned.
- Digoxin [cytosol] => Digoxin [periplasm]. beta-glucuronidase reaction product export Digoxin, periplasmatic, no gene assigned.
- Digoxin [extracellular space] <=> Digoxin [periplasm]. Digoxin diffusion extracellular to periplasm, no gene assigned.
- Deoxyinosine [extracellular space] <=> Deoxyinosine [periplasm]. Deoxyinosine diffusion extracellular to periplasm, no gene assigned.
- Deoxyinosine [periplasm] + H+ [periplasm] => Deoxyinosine [cytosol] + H+ [cytosol]. deoxyinosine transport in via proton symport, periplasmatic, no gene assigned.
- Deleobuvir Glucuronide [extracellular space] <=> Deleobuvir Glucuronide [periplasm]. Deleobuvir Glucuronide diffusion extracellular to periplasm, no gene assigned.
- Deleobuvir Glucuronide [periplasm] + H+ [periplasm] => Deleobuvir Glucuronide [cytosol] + H+ [cytosol]. Glucuronate transport in via proton symport Deleobuvir Glucuronide, periplasmatic, no gene assigned.
- Deleobuvir [cytosol] => Deleobuvir [periplasm]. beta-glucuronidase reaction product export Deleobuvir, periplasmatic, no gene assigned.
- Deleobuvir [extracellular space] <=> Deleobuvir [periplasm]. Deleobuvir diffusion extracellular to periplasm, no gene assigned.
- Dimethylamine [extracellular space] <=> Dimethylamine [periplasm]. Dimethylamine diffusion extracellular to periplasm, no gene assigned.
- Dimethylamine [periplasm] + H+ [periplasm] <=> Dimethylamine [cytosol] + H+ [cytosol]. Dimethylamine transport via proton symport, reversible, periplasmatic, no gene assigned.
- Dimethyl sulfoxide [extracellular space] <=> Dimethyl sulfoxide [periplasm]. Dimethyl sulfoxide diffusion extracellular to periplasm, no gene assigned.
- Dimethyl sulfide [extracellular space] <=> Dimethyl sulfide [periplasm]. Dimethyl sulfide diffusion extracellular to periplasm, no gene assigned.
- 5-O-Desmethyl Donepezil [cytosol] => 5-O-Desmethyl Donepezil [periplasm]. beta-glucuronidase reaction product export 5-O-Desmethyl Donepezil, periplasmatic, no gene assigned.
- 5-O-Desmethyl Donepezil [extracellular space] <=> 5-O-Desmethyl Donepezil [periplasm]. 5-O-Desmethyl Donepezil diffusion extracellular to periplasm, no gene assigned.
- 6-O-Desmethyldonepezil [cytosol] => 6-O-Desmethyldonepezil [periplasm]. beta-glucuronidase reaction product export 6-O-Desmethyldonepezil, periplasmatic, no gene assigned.
- 6-O-Desmethyldonepezil [extracellular space] <=> 6-O-Desmethyldonepezil [periplasm]. 6-O-Desmethyldonepezil diffusion extracellular to periplasm, no gene assigned.
- Donepezil Metabolite M11 [extracellular space] <=> Donepezil Metabolite M11 [periplasm]. Donepezil Metabolite M11 diffusion extracellular to periplasm, no gene assigned.
- Donepezil Metabolite M11 [periplasm] + H+ [periplasm] => Donepezil Metabolite M11 [cytosol] + H+ [cytosol]. Glucuronate transport in via proton symport Donepezil Metabolite M11, periplasmatic, no gene assigned.
- Donepezil Metabolite M12 [extracellular space] <=> Donepezil Metabolite M12 [periplasm]. Donepezil Metabolite M12 diffusion extracellular to periplasm, no gene assigned.
- Donepezil Metabolite M12 [periplasm] + H+ [periplasm] => Donepezil Metabolite M12 [cytosol] + H+ [cytosol]. Glucuronate transport in via proton symport Donepezil Metabolite M12, periplasmatic, no gene assigned.
- Donepezil Metabolite M13 [extracellular space] <=> Donepezil Metabolite M13 [periplasm]. Donepezil Metabolite M13 diffusion extracellular to periplasm, no gene assigned.
- Donepezil Metabolite M13 [periplasm] + H+ [periplasm] => Donepezil Metabolite M13 [cytosol] + H+ [cytosol]. Glucuronate transport in via proton symport Donepezil Metabolite M13, periplasmatic, no gene assigned.
- Donepezil Metabolite M14 [extracellular space] <=> Donepezil Metabolite M14 [periplasm]. Donepezil Metabolite M14 diffusion extracellular to periplasm, no gene assigned.
- Donepezil Metabolite M14 [periplasm] + H+ [periplasm] => Donepezil Metabolite M14 [cytosol] + H+ [cytosol]. Glucuronate transport in via proton symport Donepezil Metabolite M14, periplasmatic, no gene assigned.
- Donepezil Metabolite M9 [cytosol] => Donepezil Metabolite M9 [periplasm]. beta-glucuronidase reaction product export Donepezil Metabolite M9, periplasmatic, no gene assigned.
- Donepezil Metabolite M9 [extracellular space] <=> Donepezil Metabolite M9 [periplasm]. Donepezil Metabolite M9 diffusion extracellular to periplasm, no gene assigned.
- Etravarine Dihydroxylated Glucuronide [extracellular space] <=> Etravarine Dihydroxylated Glucuronide [periplasm]. Etravarine Dihydroxylated Glucuronide diffusion extracellular to periplasm, no gene assigned.
- Etravarine Dihydroxylated Glucuronide [periplasm] + H+ [periplasm] => Etravarine Dihydroxylated Glucuronide [cytosol] + H+ [cytosol]. Glucuronate transport in via proton symport Etravarine Dihydroxylated Glucuronide, periplasmatic, no gene assigned.
- Etravarine Dihydroxylated (M4, M5, M6) [cytosol] => Etravarine Dihydroxylated (M4, M5, M6) [periplasm]. beta-glucuronidase reaction product export Etravarine Dihydroxylated (M4  M5  M6), periplasmatic, no gene assigned.
- Etravarine Dihydroxylated (M4, M5, M6) [extracellular space] <=> Etravarine Dihydroxylated (M4, M5, M6) [periplasm]. Etravarine Dihydroxylated (M4, M5, M6) diffusion extracellular to periplasm, no gene assigned.
- Dihydroxyvoriconazole Glucuronide [extracellular space] <=> Dihydroxyvoriconazole Glucuronide [periplasm]. Dihydroxyvoriconazole Glucuronide diffusion extracellular to periplasm, no gene assigned.
- Dihydroxyvoriconazole Glucuronide [periplasm] + H+ [periplasm] => Dihydroxyvoriconazole Glucuronide [cytosol] + H+ [cytosol]. Glucuronate transport in via proton symport Dihydroxyvoriconazole Glucuronide, periplasmatic, no gene assigned.
- Dihydroxyvoriconazole [cytosol] => Dihydroxyvoriconazole [periplasm]. beta-glucuronidase reaction product export Dihydroxyvoriconazole, periplasmatic, no gene assigned.
- Dihydroxyvoriconazole [extracellular space] <=> Dihydroxyvoriconazole [periplasm]. Dihydroxyvoriconazole diffusion extracellular to periplasm, no gene assigned.
- 2-deoxy-D-ribose [extracellular space] <=> 2-deoxy-D-ribose [periplasm]. 2-deoxy-D-ribose diffusion extracellular to periplasm, no gene assigned.
- ATP [cytosol] + 2-deoxy-D-ribose [periplasm] + H2O [cytosol] => ADP [cytosol] + 2-deoxy-D-ribose [cytosol] + H+ [cytosol] + phosphate [cytosol]. Deoxyribose transport via ABC system, periplasmatic, no gene assigned.
- Deoxyuridine [extracellular space] <=> Deoxyuridine [periplasm]. Deoxyuridine diffusion extracellular to periplasm, no gene assigned.
- Deoxyuridine [periplasm] + H+ [periplasm] => Deoxyuridine [cytosol] + H+ [cytosol]. deoxyuridine transport in via proton symport, periplasmatic, no gene assigned.
- Dextrorphan O-Glucuronide [extracellular space] <=> Dextrorphan O-Glucuronide [periplasm]. Dextrorphan O-Glucuronide diffusion extracellular to periplasm, no gene assigned.
- Dextrorphan O-Glucuronide [periplasm] + H+ [periplasm] => Dextrorphan O-Glucuronide [cytosol] + H+ [cytosol]. Glucuronate transport in via proton symport Dextrorphan O-Glucuronide, periplasmatic, no gene assigned.
- Dextrorphan [cytosol] => Dextrorphan [periplasm]. beta-glucuronidase reaction product export Dextrorphan, periplasmatic, no gene assigned.
- Dextrorphan [extracellular space] <=> Dextrorphan [periplasm]. Dextrorphan diffusion extracellular to periplasm, no gene assigned.
- Efavirenz Glucuronide [extracellular space] <=> Efavirenz Glucuronide [periplasm]. Efavirenz Glucuronide diffusion extracellular to periplasm, no gene assigned.
- Efavirenz Glucuronide [periplasm] + H+ [periplasm] => Efavirenz Glucuronide [cytosol] + H+ [cytosol]. Glucuronate transport in via proton symport Efavirenz Glucuronide, periplasmatic, no gene assigned.
- Efavirenz [cytosol] => Efavirenz [periplasm]. beta-glucuronidase reaction product export Efavirenz, periplasmatic, no gene assigned.
- Efavirenz [extracellular space] <=> Efavirenz [periplasm]. Efavirenz diffusion extracellular to periplasm, no gene assigned.
- Eltrombopag Glucuronide (M2) [extracellular space] <=> Eltrombopag Glucuronide (M2) [periplasm]. Eltrombopag Glucuronide (M2) diffusion extracellular to periplasm, no gene assigned.
- Eltrombopag Glucuronide (M2) [periplasm] + H+ [periplasm] => Eltrombopag Glucuronide (M2) [cytosol] + H+ [cytosol]. Glucuronate transport in via proton symport Eltrombopag Glucuronide (M2), periplasmatic, no gene assigned.
- Eltrombopag M3 (Glucuronide Conjugate) [extracellular space] <=> Eltrombopag M3 (Glucuronide Conjugate) [periplasm]. Eltrombopag M3 (Glucuronide Conjugate) diffusion extracellular to periplasm, no gene assigned.
- Eltrombopag M3 (Glucuronide Conjugate) [periplasm] + H+ [periplasm] => Eltrombopag M3 (Glucuronide Conjugate) [cytosol] + H+ [cytosol]. Glucuronate transport in via proton symport Eltrombopag M3 (Glucuronide Conjugate), periplasmatic, no gene assigned.
- Eltrombopag M4 (Glucuronide Conjugate) [extracellular space] <=> Eltrombopag M4 (Glucuronide Conjugate) [periplasm]. Eltrombopag M4 (Glucuronide Conjugate) diffusion extracellular to periplasm, no gene assigned.
- Eltrombopag M4 (Glucuronide Conjugate) [periplasm] + H+ [periplasm] => Eltrombopag M4 (Glucuronide Conjugate) [cytosol] + H+ [cytosol]. Glucuronate transport in via proton symport Eltrombopag M4 (Glucuronide Conjugate), periplasmatic, no gene assigned.
- Eltrombopag [cytosol] => Eltrombopag [periplasm]. beta-glucuronidase reaction product export Eltrombopag, periplasmatic, no gene assigned.
- Eltrombopag [extracellular space] <=> Eltrombopag [periplasm]. Eltrombopag diffusion extracellular to periplasm, no gene assigned.
- 17beta-estradiol 3-glucosiduronic acid [extracellular space] <=> 17beta-estradiol 3-glucosiduronic acid [periplasm]. 17beta-estradiol 3-glucosiduronic acid diffusion extracellular to periplasm, no gene assigned.
- 17beta-estradiol 3-glucosiduronic acid [periplasm] + H+ [periplasm] => 17beta-estradiol 3-glucosiduronic acid [cytosol] + H+ [cytosol]. Glucuronate transport in via proton symport estradiol-17-glucuronide, periplasmatic, no gene assigned.
- Estradiol c [cytosol] => Estradiol c [periplasm]. beta-glucuronidase reaction product export estradiol, periplasmatic, no gene assigned.
- Estradiol c [extracellular space] <=> Estradiol c [periplasm]. estradiol diffusion extracellular to periplasm, no gene assigned.
- 16-Glucuronide-estriol [extracellular space] <=> 16-Glucuronide-estriol [periplasm]. 16-Glucuronide-estriol diffusion extracellular to periplasm, no gene assigned.
- 16-Glucuronide-estriol [periplasm] + H+ [periplasm] => 16-Glucuronide-estriol [cytosol] + H+ [cytosol]. Glucuronate transport in via proton symport estriol-16-glucuronide, periplasmatic, no gene assigned.
- Estriol c [cytosol] => Estriol c [periplasm]. beta-glucuronidase reaction product export estriol, periplasmatic, no gene assigned.
- Estriol c [extracellular space] <=> Estriol c [periplasm]. estriol diffusion extracellular to periplasm, no gene assigned.
- estrone 3-glucosiduronic acid [extracellular space] <=> estrone 3-glucosiduronic acid [periplasm]. estrone 3-glucosiduronic acid diffusion extracellular to periplasm, no gene assigned.
- estrone 3-glucosiduronic acid [periplasm] + H+ [periplasm] => estrone 3-glucosiduronic acid [cytosol] + H+ [cytosol]. Glucuronate transport in via proton symport Estrone-3-glucuronide, periplasmatic, no gene assigned.
- Estrone cytosol [extracellular space] <=> Estrone cytosol [periplasm]. estrone diffusion extracellular to periplasm, no gene assigned.
- Estrone cytosol [cytosol] => Estrone cytosol [periplasm]. beta-glucuronidase reaction product export estrone, periplasmatic, no gene assigned.
- Ethanolamine [extracellular space] <=> Ethanolamine [periplasm]. etha[c] diffusion extracellular to periplasm, no gene assigned.
- Ethanolamine [periplasm] + H+ [periplasm] => Ethanolamine [cytosol] + H+ [cytosol]. Ethanolamine transport in via proton symport, periplasmatic, no gene assigned.
- ethanesulfonate [extracellular space] <=> ethanesulfonate [periplasm]. ethanesulfonate diffusion extracellular to periplasm, no gene assigned.
- ATP [cytosol] + ethanesulfonate [periplasm] + H2O [cytosol] => ADP [cytosol] + ethanesulfonate [cytosol] + H+ [cytosol] + phosphate [cytosol]. ethanesulfonate transport via ABC system, periplasmatic, no gene assigned.
- Ethanol [extracellular space] <=> Ethanol [periplasm]. ethanol diffusion extracellular to periplasm, no gene assigned.
- Ethanol [periplasm] + H+ [periplasm] <=> Ethanol [cytosol] + H+ [cytosol]. ethanol reversible transport via proton symport, periplasmatic, no gene assigned.
- Ezetimibe Glucuronide [extracellular space] <=> Ezetimibe Glucuronide [periplasm]. Ezetimibe Glucuronide diffusion extracellular to periplasm, no gene assigned.
- Ezetimibe Glucuronide [periplasm] + H+ [periplasm] => Ezetimibe Glucuronide [cytosol] + H+ [cytosol]. Glucuronate transport in via proton symport Ezetimibe Glucuronide, periplasmatic, no gene assigned.
- Ezetimibe [cytosol] => Ezetimibe [periplasm]. beta-glucuronidase reaction product export Ezetimibe, periplasmatic, no gene assigned.
- Ezetimibe [extracellular space] <=> Ezetimibe [periplasm]. Ezetimibe diffusion extracellular to periplasm, no gene assigned.
- formaldehyde [extracellular space] <=> formaldehyde [periplasm]. formaldehyde diffusion extracellular to periplasm, no gene assigned.
- formaldehyde [periplasm] <=> formaldehyde [cytosol]. Free Diffusion, periplasmatic, no gene assigned.
- 5-Fluorocytosine [extracellular space] <=> 5-Fluorocytosine [periplasm]. 5-Fluorocytosine diffusion extracellular to periplasm, no gene assigned.
- 5-Fluorocytosine [periplasm] <=> 5-Fluorocytosine [cytosol]. 5-fluorocytosine transport via Faciliated Diffusion, periplasmatic, no gene assigned.
- Fe2+ [extracellular space] <=> Fe2+ [periplasm]. Fe2+ diffusion extracellular to periplasm, no gene assigned.
- ATP [cytosol] + Fe2+ [periplasm] + H2O [cytosol] => ADP [cytosol] + Fe2+ [cytosol] + H+ [cytosol] + phosphate [cytosol]. iron (II) transport via ABC system, periplasmatic, no gene assigned.
- Fe3+ [extracellular space] <=> Fe3+ [periplasm]. Fe3+ diffusion extracellular to periplasm, no gene assigned.
- ATP [cytosol] + Fe3+ [periplasm] + H2O [cytosol] => ADP [cytosol] + Fe3+ [cytosol] + H+ [cytosol] + phosphate [cytosol]. iron (III) transport via ABC system, periplasmatic (EC 3.6.3.30), no gene assigned.
- Fe3+ [periplasm] => Fe3+ [cytosol]. iron III transport, periplasmatic, no gene assigned.
- Ferrichrome [extracellular space] <=> Ferrichrome [periplasm]. Ferrichrome diffusion extracellular to periplasm, no gene assigned.
- ATP [cytosol] + Ferrichrome [periplasm] + H2O [cytosol] => ADP [cytosol] + Ferrichrome [cytosol] + H+ [cytosol] + phosphate [cytosol]. Ferrichrome transport via ABC module, periplasmatic (EC 3.6.3.34), no gene assigned.
- Folate [cytosol] => Folate [periplasm]. Folate secretion, periplasmatic, no gene assigned.
- Folate [extracellular space] <=> Folate [periplasm]. Folate diffusion extracellular to periplasm, no gene assigned.
- Formate [extracellular space] <=> Formate [periplasm]. Formate diffusion extracellular to periplasm, no gene assigned.
- Formate [periplasm] + H+ [periplasm] <=> Formate [cytosol] + H+ [cytosol]. formate transport in via proton symport, periplasmatic, no gene assigned.
- D-Fructuronate [extracellular space] <=> D-Fructuronate [periplasm]. D-Fructuronate diffusion extracellular to periplasm, no gene assigned.
- D-Fructuronate [periplasm] + H+ [periplasm] <=> D-Fructuronate [cytosol] + H+ [cytosol]. D-fructuronate transport via proton symport, reversible, periplasmatic, no gene assigned.
- D-Fructose [extracellular space] <=> D-Fructose [periplasm]. D-Fructose diffusion extracellular to periplasm, no gene assigned.
- D-Fructose [periplasm] + Phosphoenolpyruvate [cytosol] => D-Fructose 1-phosphate [cytosol] + Pyruvate [cytosol]. D-fructose transport via PEP:Pyr PTS, periplasmatic, no gene assigned.
- L-Fucose 1-phosphate [extracellular space] <=> L-Fucose 1-phosphate [periplasm]. L-Fucose 1-phosphate diffusion extracellular to periplasm, no gene assigned.
- L-Fucose 1-phosphate [periplasm] + 2 phosphate [cytosol] <=> L-Fucose 1-phosphate [cytosol] + 2 phosphate [periplasm]. Fucose 1-phosphate transport via phosphate antiport, periplasmatic, no gene assigned.
- Fumarate [extracellular space] <=> Fumarate [periplasm]. Fumarate diffusion extracellular to periplasm, no gene assigned.
- Fumarate [periplasm] + 2 H+ [periplasm] => Fumarate [cytosol] + 2 H+ [cytosol]. Fumarate transport via proton symport (2 H), periplasmatic, no gene assigned.
- Fumarate [cytosol] <=> Fumarate [periplasm]. Fumarate transport via diffusion, periplasmatic, no gene assigned.
- Fumarate [periplasm] + H+ [periplasm] => Fumarate [cytosol] + H+ [cytosol]. fumarate irreversible transport via symport, periplasmatic, no gene assigned.
- fluvstatin-glucuronide [extracellular space] <=> fluvstatin-glucuronide [periplasm]. fluvstatin-glucuronide diffusion extracellular to periplasm, no gene assigned.
- fluvstatin-glucuronide [periplasm] + H+ [periplasm] => fluvstatin-glucuronide [cytosol] + H+ [cytosol]. Glucuronate transport in via proton symport fluvstatin-glucuronide, periplasmatic, no gene assigned.
- des-isopropyl-dihydro-fluvastatin-tetranor-glucuronide [extracellular space] <=> des-isopropyl-dihydro-fluvastatin-tetranor-glucuronide [periplasm]. des-isopropyl-dihydro-fluvastatin-tetranor-glucuronide diffusion extracellular to periplasm, no gene assigned.
- des-isopropyl-dihydro-fluvastatin-tetranor-glucuronide [periplasm] + H+ [periplasm] => des-isopropyl-dihydro-fluvastatin-tetranor-glucuronide [cytosol] + H+ [cytosol]. Glucuronate transport in via proton symport des-isopropyl-dihydro-fluvastatin-tetranor-glucuronide, periplasmatic, no gene assigned.
- des-isopropyl-dihydro-fluvastatin-tetranor [cytosol] => des-isopropyl-dihydro-fluvastatin-tetranor [periplasm]. beta-glucuronidase reaction product export des-isopropyl-dihydro-fluvastatin-tetranor, periplasmatic, no gene assigned.
- des-isopropyl-dihydro-fluvastatin-tetranor [extracellular space] <=> des-isopropyl-dihydro-fluvastatin-tetranor [periplasm]. des-isopropyl-dihydro-fluvastatin-tetranor diffusion extracellular to periplasm, no gene assigned.
- fluvastatin [cytosol] => fluvastatin [periplasm]. beta-glucuronidase reaction product export fluvastatin, periplasmatic, no gene assigned.
- fluvastatin [extracellular space] <=> fluvastatin [periplasm]. fluvastatin diffusion extracellular to periplasm, no gene assigned.
- D-Glucose 6-phosphate [extracellular space] <=> D-Glucose 6-phosphate [periplasm]. D-Glucose 6-phosphate diffusion extracellular to periplasm, no gene assigned.
- D-Glucose 6-phosphate [periplasm] + 2 phosphate [cytosol] => D-Glucose 6-phosphate [cytosol] + 2 phosphate [periplasm]. Glucose-6-phosphate transport via phosphate antiport, periplasmatic, no gene assigned.
- D-Galactonate [extracellular space] <=> D-Galactonate [periplasm]. D-Galactonate diffusion extracellular to periplasm, no gene assigned.
- D-Galactonate [periplasm] + H+ [periplasm] <=> D-Galactonate [cytosol] + H+ [cytosol]. D-galactonate transport via proton symport, reversible, periplasmatic, no gene assigned.
- D-Galactarate [extracellular space] <=> D-Galactarate [periplasm]. D-Galactarate diffusion extracellular to periplasm, no gene assigned.
- D-Galactarate [periplasm] + H+ [periplasm] <=> D-Galactarate [cytosol] + H+ [cytosol]. galactarate transport in via proton symport, periplasmatic, no gene assigned.
- galactitol [extracellular space] <=> galactitol [periplasm]. galactitol diffusion extracellular to periplasm, no gene assigned.
- galactitol [periplasm] + Phosphoenolpyruvate [cytosol] => Galactitol 1-phosphate [cytosol] + Pyruvate [cytosol]. Galactitol transport via PEP:Pyr PTS, periplasmatic, no gene assigned.
- D-Galacturonate [cytosol] + H+ [cytosol] <=> D-Galacturonate [periplasm] + H+ [periplasm]. galacturonate transport in via proton symport, periplasmatic, no gene assigned.
- D-Galacturonate [extracellular space] <=> D-Galacturonate [periplasm]. D-Galacturonate diffusion extracellular to periplasm, no gene assigned.
- D-Galactose [extracellular space] <=> D-Galactose [periplasm]. D-Galactose diffusion extracellular to periplasm, no gene assigned.
- ATP [cytosol] + D-Galactose [periplasm] + H2O [cytosol] => ADP [cytosol] + D-Galactose [cytosol] + H+ [cytosol] + phosphate [cytosol]. D-galactose transport via ABC system, periplasmatic (EC 3.6.3.17), no gene assigned.
- D-Galactose [periplasm] <=> D-Galactose [cytosol]. Galactose Transport (Uniport), periplasmatic, no gene assigned.
- D-Galactose [periplasm] + 2 H+ [periplasm] => D-Galactose [cytosol] + 2 H+ [cytosol]. D-Galactose Transport via Proton Symport, periplasmatic, no gene assigned.
- D-Glucosamine [extracellular space] <=> D-Glucosamine [periplasm]. D-Glucosamine diffusion extracellular to periplasm, no gene assigned.
- D-Glucosamine [periplasm] + Phosphoenolpyruvate [cytosol] => D-Glucosamine 6-phosphate [cytosol] + Pyruvate [cytosol]. D-glucosamine transport via PEP:Pyr PTS, periplasmatic, no gene assigned.
- gamma-butyrobetaine [cytosol] => gamma-butyrobetaine [periplasm]. gamma-butyrobetaine transport, periplasmatic, no gene assigned.
- glucuronide-conjugate of 3-methoxy-acetaminophen [extracellular space] <=> glucuronide-conjugate of 3-methoxy-acetaminophen [periplasm]. glucuronide-conjugate of 3-methoxy-acetaminophen diffusion extracellular to periplasm, no gene assigned.
- glucuronide-conjugate of 3-methoxy-acetaminophen [periplasm] + H+ [periplasm] => glucuronide-conjugate of 3-methoxy-acetaminophen [cytosol] + H+ [cytosol]. Glucuronate transport in via proton symport glucuronide-conjugate of 3-methoxy-acetaminophen, periplasmatic, no gene assigned.
- D-gluconate [extracellular space] <=> D-gluconate [periplasm]. D-gluconate diffusion extracellular to periplasm, no gene assigned.
- D-gluconate [periplasm] + H+ [periplasm] <=> D-gluconate [cytosol] + H+ [cytosol]. D-gluconate transport via proton symport, reversible, periplasmatic, no gene assigned.
- D-glucarate(2-) [extracellular space] <=> D-glucarate(2-) [periplasm]. D-glucarate(2-) diffusion extracellular to periplasm, no gene assigned.
- D-glucarate(2-) [periplasm] + H+ [periplasm] <=> D-glucarate(2-) [cytosol] + H+ [cytosol]. glucarate transport in via proton symport, periplasmatic, no gene assigned.
- D-glucuronate [extracellular space] <=> D-glucuronate [periplasm]. D-glucuronate diffusion extracellular to periplasm, no gene assigned.
- D-glucuronate [periplasm] + H+ [periplasm] <=> D-glucuronate [cytosol] + H+ [cytosol]. glucuronate transport in via proton symport, periplasmatic, no gene assigned.
- D-glucose [extracellular space] <=> D-glucose [periplasm]. D-glucose diffusion extracellular to periplasm, no gene assigned.
- ATP [cytosol] + D-glucose [periplasm] + H2O [cytosol] => ADP [cytosol] + D-glucose [cytosol] + H+ [cytosol] + phosphate [cytosol]. D-glucose transport via ABC system, periplasmatic (EC 3.6.3.17), no gene assigned.
- D-glucose [periplasm] + Phosphoenolpyruvate [cytosol] => D-Glucose 6-phosphate [cytosol] + Pyruvate [cytosol]. D-glucose transport via PEP:Pyr PTS, periplasmatic, no gene assigned.
- L-glutamine [extracellular space] <=> L-glutamine [periplasm]. L-glutamine diffusion extracellular to periplasm, no gene assigned.
- ATP [cytosol] + L-glutamine [periplasm] + H2O [cytosol] => ADP [cytosol] + L-glutamine [cytosol] + H+ [cytosol] + phosphate [cytosol]. L-glutamine transport via ABC system, periplasmatic (EC 3.6.3.21), no gene assigned.
- L-glutamine [periplasm] + H+ [periplasm] <=> L-glutamine [cytosol] + H+ [cytosol]. L-glutamine reversible transport via proton symport, periplasmatic, no gene assigned.
- Galantamine Glucuronide [extracellular space] <=> Galantamine Glucuronide [periplasm]. Galantamine Glucuronide diffusion extracellular to periplasm, no gene assigned.
- Galantamine Glucuronide [periplasm] + H+ [periplasm] => Galantamine Glucuronide [cytosol] + H+ [cytosol]. Glucuronate transport in via proton symport Galantamine Glucuronide, periplasmatic, no gene assigned.
- Galantamine [cytosol] => Galantamine [periplasm]. beta-glucuronidase reaction product export Galantamine, periplasmatic, no gene assigned.
- Galantamine [extracellular space] <=> Galantamine [periplasm]. Galantamine diffusion extracellular to periplasm, no gene assigned.
- L-glutamate [extracellular space] <=> L-glutamate [periplasm]. L-glutamate diffusion extracellular to periplasm, no gene assigned.
- ATP [cytosol] + L-glutamate [periplasm] + H2O [cytosol] => ADP [cytosol] + L-glutamate [cytosol] + H+ [cytosol] + phosphate [cytosol]. L-glutamate transport via ABC system, periplasmatic (EC 3.6.3.21), no gene assigned.
- L-glutamate [periplasm] + H+ [periplasm] => L-glutamate [cytosol] + H+ [cytosol]. L-glutamate transport in via proton symport, periplasmatic, no gene assigned.
- L-glutamate [periplasm] + Sodium [periplasm] => L-glutamate [cytosol] + Sodium [cytosol]. Major Facilitator (Mfs) Tcdb:2.A.18.6.3, periplasmatic, no gene assigned.

Subsystem: Transport, periplasmatic